Path2Models BMID000000142821: Biotin metabolism
Organism: Chlamydia trachomatis L2b/Ams2
13 reactions and 7 genes.
The model assigns no subsystems; reactions are grouped by the KEGG pathway of their KEGG reaction, so a group may be only a fragment of its pathway. Arrows are two-way because the pipeline did not curate directions.

1. Biotinyl-5'-AMP:apo-[carboxylase] ligase (AMP-forming) (MNXR48741_i), EC 6.3.4.10, 6.3.4.11, 6.3.4.15, 6.3.4.9
   H(+) + AMP + Holo-[carboxylase] <-> biotinyl-5'-AMP + Apo-[carboxylase]  (intracellular)
   Genes: L2BAMS2_00765

2. biotin:CoA ligase (AMP-forming) (MNXR934_i), EC 6.2.1.11, 6.3.4.10, 6.3.4.11, 6.3.4.15, 6.3.4.9
   H(+) + ATP + biotin <-> diphosphate(3-) + biotinyl-5'-AMP  (intracellular)
   Genes: L2BAMS2_00765

3. 6-Carboxyhyxanoate:CoA ligase (AMP-forming) (MNXR1141_i), EC 6.2.1.14
   diphosphate(3-) + AMP + pimeloyl-CoA(5-) <-> CoA + pimelate(2-) + ATP  (intracellular)
   Genes: MetaCyc_GJU4_826_MONOMER

4. 3-hydroxyglutaryl-[acp]-methyl-ester:NADP+ oxidoreductase (MNXR61368_i), EC 1.1.1.100
   H(+) + NADPH + 3-Ketoglutaryl-[acp] methyl ester <-> NADP(+) + 3-Hydroxyglutaryl-[acp] methyl ester  (intracellular)
   Genes: L2BAMS2_00242

5. 3-hydroxyglutaryl-[acp]-methyl-ester hydro-lyase (MNXR61369_i), EC 4.2.1.59
   H2O + Enoylglutaryl-[acp] methyl ester <-> 3-Hydroxyglutaryl-[acp] methyl ester  (intracellular)
   Genes: L2BAMS2_00558

6. glutaryl-[acp]-methyl-ester:NADP+ oxidoreductase (MNXR61370_i), EC 1.3.1.10
   H(+) + NADPH + Enoylglutaryl-[acp] methyl ester <-> NADP(+) + Glutaryl-[acp] methyl ester  (intracellular)
   Genes: L2BAMS2_00105

7. glutaryl-[acp]-methyl-ester:malonyl-[acyl-carrier protein] C-acyltransferase (decarboxylating) (MNXR61371_i), EC 2.3.1.179, 2.3.1.41
   CO(2) + holo-[acyl-carrier protein] + 3-Ketopimeloyl-[acp] methyl ester <-> carboxyacetyl-[acyl-carrier protein] + Glutaryl-[acp] methyl ester  (intracellular)
   Genes: L2BAMS2_00818

8. malonyl-[acyl-carrier protein]-methyl-ester:malonyl-[acyl-carrier protein] C-acyltransferase (MNXR61367_i), EC 2.3.1.179, 2.3.1.41
   CO(2) + holo-[acyl-carrier protein] + 3-Ketoglutaryl-[acp] methyl ester <-> carboxyacetyl-[acyl-carrier protein] + Malonyl-[acp] methyl ester  (intracellular)
   Genes: L2BAMS2_00818

9. 3-hydroxypimeloyl-[acp]-methyl-ester:NADP+ oxidoreductase (MNXR61372_i), EC 1.1.1.100
   H(+) + NADPH + 3-Ketopimeloyl-[acp] methyl ester <-> NADP(+) + 3-Hydroxypimeloyl-[acp] methyl ester  (intracellular)
   Genes: L2BAMS2_00242

10. 3-hydroxypimeloyl-[acp]-methyl-ester hydro-lyase (MNXR61373_i), EC 4.2.1.59
   H2O + Enoylpimeloyl-[acp] methyl ester <-> 3-Hydroxypimeloyl-[acp] methyl ester  (intracellular)
   Genes: L2BAMS2_00558

11. pimelyl-[acyl-carrier protein]-methyl-ester:NADP+ oxidoreductase (MNXR61374_i), EC 1.3.1.10
   H(+) + NADPH + Enoylpimeloyl-[acp] methyl ester <-> Pimelyl-[acyl-carrier protein] methyl ester + NADP(+)  (intracellular)
   Genes: L2BAMS2_00105

12. 6-Carboxyhexanoyl-CoA:L-alanine C-carboxyhexanoyltransferase (decarboxylating) (MNXR733_i), EC 2.3.1.47
   H(+) + L-alanine zwitterion + pimeloyl-CoA(5-) <-> 8-amino-7-oxononanoic acid zwitterion + CoA + CO(2)  (intracellular)
   Genes: L2BAMS2_00825 or MetaCyc_GJU4_826_MONOMER

13. RXN-11484.c (MNXR61376_i), EC 2.3.1.47
   8-amino-7-oxononanoic acid zwitterion + CO(2) + holo-[acyl-carrier protein] <-> Pimelyl-[acyl-carrier protein] + L-alanine zwitterion  (intracellular)
   Genes: L2BAMS2_00825